ecoli (jotech/gapseq): 2-methylpropene degradation
Organism: an organism or community that the file does not name
40 reactions and 11 genes.

1. Succinyl-CoA:acetyl-CoA C-acyltransferase, EC 2.3.1.16, 2.3.1.9
   CoA + 3-Oxoadipyl-CoA → Acetyl-CoA + Succinyl-CoA  (cytosol)
   Genes: NP_415915.1 or NP_416728.1 or NP_416844.1 or NP_417321.2 or YP_026272.1

2. Acetyl-CoA:acetyl-CoA C-acetyltransferase, EC 2.3.1.16, 2.3.1.9
   2 Acetyl-CoA ⇌ CoA + Acetoacetyl-CoA  (cytosol)
   Genes: NP_415915.1 or NP_416728.1 or NP_416844.1 or NP_417321.2 or YP_026272.1

3. (S)-3-Hydroxybutanoyl-CoA:NAD+ oxidoreductase, EC 1.1.1.35
   NAD + (S)-3-Hydroxybutyryl-CoA ⇌ H+ + NADH + Acetoacetyl-CoA  (cytosol)
   Genes: NP_415913.1 or NP_416843.1 or NP_418288.1

4. acetyl-CoA:propanoyl-CoA 2-C-acetyltransferase, EC 2.3.1.16, 2.3.1.9
   Acetyl-CoA + Propionyl-CoA ⇌ CoA + 2-Methylacetoacetyl-CoA  (cytosol)
   Genes: NP_415915.1 or NP_416728.1 or NP_416844.1 or NP_417321.2 or YP_026272.1

5. butanoyl-CoA:acetyl-CoA C-butanoyltransferase, EC 2.3.1.16, 2.3.1.9
   Acetyl-CoA + Butyryl-CoA ⇌ CoA + 3-Oxohexanoyl-CoA  (cytosol)
   Genes: NP_415915.1 or NP_416728.1 or NP_416844.1 or NP_417321.2 or YP_026272.1

6. (S)-Hydroxyhexanoyl-CoA:NAD+ oxidoreductase, EC 1.1.1.35
   NAD + (S)-Hydroxyhexanoyl-CoA ⇌ H+ + NADH + 3-Oxohexanoyl-CoA  (cytosol)
   Genes: NP_415913.1 or NP_416843.1 or NP_418288.1

7. Octanoyl-CoA:acetyl-CoA C-acyltransferase, EC 2.3.1.16, 2.3.1.9
   Acetyl-CoA + Octanoyl-CoA ⇌ CoA + 3-Oxodecanoyl-CoA  (cytosol)
   Genes: NP_415915.1 or NP_416728.1 or NP_416844.1 or NP_417321.2 or YP_026272.1

8. (S)-Hydroxydecanoyl-CoA:NAD+ oxidoreductase, EC 1.1.1.35
   NAD + (S)-Hydroxydecanoyl-CoA ⇌ H+ + NADH + 3-Oxodecanoyl-CoA  (cytosol)
   Genes: NP_415913.1 or NP_416843.1 or NP_418288.1

9. myristoyl-CoA:acetylCoA C-myristoyltransferase, EC 2.3.1.16, 2.3.1.9
   Acetyl-CoA + Myristoyl-CoA ⇌ CoA + 3-Oxopalmitoyl-CoA  (cytosol)
   Genes: NP_415915.1 or NP_416728.1 or NP_416844.1 or NP_417321.2 or YP_026272.1

10. (S)-3-Hydroxyhexadecanoyl-CoA:NAD+ oxidoreductase, EC 1.1.1.35
   NAD + (S)-3-Hydroxyhexadecanoyl-CoA ⇌ H+ + NADH + 3-Oxopalmitoyl-CoA  (cytosol)
   Genes: NP_415913.1 or NP_416843.1 or NP_418288.1

11. Decanoyl-CoA:acetyl-CoA C-acyltransferase, EC 2.3.1.16, 2.3.1.9
   Acetyl-CoA + Decanoyl-CoA ⇌ CoA + 3-Oxododecanoyl-CoA  (cytosol)
   Genes: NP_415915.1 or NP_416728.1 or NP_416844.1 or NP_417321.2 or YP_026272.1

12. (S)-3-Hydroxydodecanoyl-CoA:NAD+ oxidoreductase, EC 1.1.1.35
   NAD + (S)-3-Hydroxydodecanoyl-CoA ⇌ H+ + NADH + 3-Oxododecanoyl-CoA  (cytosol)
   Genes: NP_415913.1 or NP_416843.1 or NP_418288.1

13. Hexanoyl-CoA:acetyl-CoA C-acyltransferase, EC 2.3.1.16, 2.3.1.9
   Acetyl-CoA + Hexanoyl-CoA ⇌ CoA + 3-Oxooctanoyl-CoA  (cytosol)
   Genes: NP_415915.1 or NP_416728.1 or NP_416844.1 or NP_417321.2 or YP_026272.1

14. (S)-Hydroxyoctanoyl-CoA:NAD+ oxidoreductase, EC 1.1.1.35
   NAD + (S)-Hydroxyoctanoyl-CoA ⇌ H+ + NADH + 3-Oxooctanoyl-CoA  (cytosol)
   Genes: NP_415913.1 or NP_416843.1 or NP_418288.1

15. rxn03796, EC 2.3.1.16, 2.3.1.9
   CoA + Benzoyl acetyl-CoA ⇌ H+ + Acetyl-CoA + Benzoyl-CoA  (cytosol)
   Genes: NP_415915.1 or NP_416728.1 or NP_416844.1 or NP_417321.2 or YP_026272.1

16. Acyl-CoA:acetyl-CoA C-acyltransferase, EC 2.3.1.16, 2.3.1.9
   Acetyl-CoA + Acyl-CoA ⇌ CoA + 3-Oxoacyl-CoA  (cytosol)
   Genes: NP_415915.1 or NP_416728.1 or NP_416844.1 or NP_417321.2 or YP_026272.1

17. (3S)-3-Hydroxyacyl-CoA:NAD+ oxidoreductase, EC 1.1.1.35
   NAD + (S)-3-Hydroxyacyl-CoA ⇌ H+ + NADH + 3-Oxoacyl-CoA  (cytosol)
   Genes: NP_415913.1 or NP_416843.1 or NP_418288.1

18. Lauroyl-CoA:acetyl-CoA C-acyltransferase, EC 2.3.1.16, 2.3.1.9
   Acetyl-CoA + Lauroyl-CoA ⇌ CoA + 3-Oxotetradecanoyl-CoA  (cytosol)
   Genes: NP_415915.1 or NP_416728.1 or NP_416844.1 or NP_417321.2 or YP_026272.1

19. (S)-3-Hydroxytetradecanoyl-CoA:NAD+ oxidoreductase, EC 1.1.1.35
   H+ + NADH + 3-Oxotetradecanoyl-CoA → NAD + (S)-3-Hydroxytetradecanoyl-CoA  (cytosol)
   Genes: NP_415913.1 or NP_416843.1 or NP_418288.1

20. rxn07681, EC 2.3.1.16, 2.3.1.9
   Acetyl-CoA + OPC6-CoA ⇌ CoA + 3-Oxo-OPC8-CoA  (cytosol)
   Genes: NP_415915.1 or NP_416728.1 or NP_416844.1 or NP_417321.2 or YP_026272.1

21. rxn07680, EC 1.1.1.35
   NAD + 3-Hydroxy-OPC8-CoA ⇌ H+ + NADH + 3-Oxo-OPC8-CoA  (cytosol)
   Genes: NP_415913.1 or NP_416843.1 or NP_418288.1

22. rxn07685, EC 2.3.1.16, 2.3.1.9
   Acetyl-CoA + OPC4-CoA ⇌ CoA + 3-Oxo-OPC6-CoA  (cytosol)
   Genes: NP_415915.1 or NP_416728.1 or NP_416844.1 or NP_417321.2 or YP_026272.1

23. rxn07684, EC 1.1.1.35
   NAD + 3-Hydroxy-OPC6-CoA ⇌ H+ + NADH + 3-Oxo-OPC6-CoA  (cytosol)
   Genes: NP_415913.1 or NP_416843.1 or NP_418288.1

24. rxn07689, EC 2.3.1.16, 2.3.1.9
   Acetyl-CoA + (+)-7-Isojasmonic acid CoA ⇌ CoA + 3-Oxo-OPC4-CoA  (cytosol)
   Genes: NP_415915.1 or NP_416728.1 or NP_416844.1 or NP_417321.2 or YP_026272.1

25. rxn07688, EC 1.1.1.35
   NAD + 3-Hydroxy-OPC4-CoA ⇌ H+ + NADH + 3-Oxo-OPC4-CoA  (cytosol)
   Genes: NP_415913.1 or NP_416843.1 or NP_418288.1

26. rxn07727, EC 2.3.1.16, 2.3.1.9
   Acetyl-CoA + (4Z,7Z,10Z,13Z,16Z,19Z)-Docosahexaenoyl-CoA ⇌ CoA + (6Z,9Z,12Z,15Z,18Z,21Z)-3-Oxotetracosahexa-6,9,12,15,18,21-enoyl-CoA  (cytosol)
   Genes: NP_415915.1 or NP_416728.1 or NP_416844.1 or NP_417321.2 or YP_026272.1

27. rxn07743, EC 2.3.1.16, 2.3.1.9
   Acetyl-CoA + (4Z,7Z,10Z,13Z,16Z)-Docosapentaenoyl-CoA ⇌ CoA + (6Z,9Z,12Z,15Z,18Z)-3-Oxotetracosapenta-6,9,12,15,18-enoyl-CoA  (cytosol)
   Genes: NP_415915.1 or NP_416728.1 or NP_416844.1 or NP_417321.2 or YP_026272.1

28. 7-methyl-3-oxo-6-octenoyl-CoA:acetyl-CoA C-acyltransferase, EC 2.3.1.16, 2.3.1.9
   CoA + 7-Methyl-3-oxo-6-octenoyl-CoA ⇌ Acetyl-CoA + 5-Methylhex-4-enoyl-CoA  (cytosol)
   Genes: NP_415915.1 or NP_416728.1 or NP_416844.1 or NP_417321.2 or YP_026272.1

29. 3-methylcrotonyl-CoA:acetyl-CoA C-acyltransferase, EC 2.3.1.16, 2.3.1.9
   CoA + 5-Methyl-3-oxo-4-hexenoyl-CoA ⇌ H+ + Acetyl-CoA + Dimethylacryloyl-CoA  (cytosol)
   Genes: NP_415915.1 or NP_416728.1 or NP_416844.1 or NP_417321.2 or YP_026272.1

30. 3alpha,7alpha,24-trihydroxy-5beta-cholestanoyl-CoA:NAD+ oxidoreductase, EC 1.1.1.35
   NAD + 3alpha,7alpha,24-Trihydroxy-5beta-cholestanoyl-CoA ⇌ H+ + NADH + 3alpha,7alpha-Dihydroxy-5beta-24-oxocholestanoyl-CoA  (cytosol)
   Genes: NP_415913.1 or NP_416843.1 or NP_418288.1

31. acetyl-CoA C-acyltransferase, putative / 3-ketoacyl-CoA thiolase, putative, EC 2.3.1.16, 2.3.1.9
   CoA + 3alpha,7alpha-Dihydroxy-5beta-24-oxocholestanoyl-CoA → Propionyl-CoA + Chenodeoxyglycocholoyl-CoA  (cytosol)
   Genes: NP_415915.1 or NP_416728.1 or NP_416844.1 or NP_417321.2 or YP_026272.1

32. 3alpha,7alpha,12alpha,24-tetrahydroxy-5beta-cholestanoyl-CoA:NAD+ oxidoreductase, EC 1.1.1.35
   NAD + 3alpha,7alpha,12alpha,24-Tetrahydroxy-5beta-cholestanoyl-CoA ⇌ H+ + NADH + 3alpha,7alpha,12alpha-Trihydroxy-5beta-24-oxocholestanoyl-CoA  (cytosol)
   Genes: NP_415913.1 or NP_416843.1 or NP_418288.1

33. 3alpha,7alpha,12alpha,24-tetrahydroxy-5beta-cholestanoyl-CoA:NAD+ oxidoreductase, EC 1.1.1.35
   NAD + (24R,25R)-3alpha,7alpha,12alpha,24-Tetrahydroxy-5beta-cholestan-26- oyl-CoA ⇌ H+ + NADH + 3alpha,7alpha,12alpha-Trihydroxy-5beta-24-oxocholestanoyl-CoA  (cytosol)
   Genes: NP_415913.1 or NP_416843.1 or NP_418288.1

34. (3S)-3-Hydroxyacyl-CoA:NAD+ oxidoreductase, EC 1.1.1.35
   NAD + (Hydroxymethylphenyl)succinyl-CoA ⇌ H+ + NADH + Benzoylsuccinyl-CoA  (cytosol)
   Genes: NP_415913.1 or NP_416843.1 or NP_418288.1

35. (S)-3-hydroxyacyl-CoA:NAD+ oxidoreductase, EC 1.1.1.35
   H+ + NADH + 3-Oxoadipyl-CoA → NAD + (3S)-3-Hydroxyadipyl-CoA  (cytosol)
   Genes: NP_415913.1 or NP_416843.1 or NP_418288.1

36. 3-hydroxy-5-methylhex-4-enoyl-CoA:NAD+ oxidoreductase, EC 1.1.1.35
   NAD + 3-Hydroxy-5-methylhex-4-enoyl-CoA ⇌ H+ + NADH + 5-Methyl-3-oxo-4-hexenoyl-CoA  (cytosol)
   Genes: NP_415913.1 or NP_416843.1 or NP_418288.1

37. 3-hydroxyacyl-CoA dehydrogenase (3-oxooctadecanoyl-CoA), EC 1.1.1.35
   NAD + (S)-3-Hydroxyoctadecanoyl-CoA → H+ + NADH + 3-Oxostearoyl-CoA  (cytosol)
   Genes: NP_415913.1 or NP_416843.1 or NP_418288.1

38. 3-ketoacyl-CoA thiolase, EC 2.3.1.16, 2.3.1.9
   CoA + 3-Oxostearoyl-CoA → H+ + Acetyl-CoA + Palmitoyl-CoA  (cytosol)
   Genes: NP_415915.1 or NP_416728.1 or NP_416844.1 or NP_417321.2 or YP_026272.1

39. phenazine-1-carboxylic acid synthesis, step 2, EC 1.1.1.399
   H2O + 2-amino-2-deoxyisochorismic acid → H+ + Pyruvate + trans-2,3-dihydro-3-hydroxyanthranilic acid  (cytosol)
   Genes: NP_415127.1 or NP_417388.1 or NP_417884.1

40. 3-Hydroxy-2-methylpropanoate:NAD+ oxidoreductase, EC 1.1.1.35
   NAD + (2R)-3-hydroxy-2-methylpropanoate ⇌ H+ + NADH + (2S)-2-methyl-3-oxopropanoate  (cytosol)
   Genes: NP_415913.1 or NP_416843.1 or NP_418288.1

Genes: NP_415915.1, NP_416728.1, NP_416844.1, NP_417321.2, YP_026272.1, NP_415913.1, NP_416843.1, NP_418288.1, NP_415127.1, NP_417388.1, NP_417884.1